Pathway: Citrate cycle (TCA cycle) - Bifidobacterium animalis subsp. animalis ATCC 25527
KEGG pathway bni00020
Organism: Bifidobacterium animalis subsp. animalis ATCC 25527 (Prokaryotes > Bacteria > Actinomycetota > Bifidobacterium)
Projected from a reference pathway through KEGG orthologs, so not all of it need apply to this organism.
Class: Metabolism > Carbohydrate metabolism

The citrate cycle (TCA cycle, Krebs cycle) is an important aerobic pathway for the final steps of the oxidation of carbohydrates and fatty acids. The cycle starts with acetyl-CoA, the activated form of acetate, derived from glycolysis and pyruvate oxidation for carbohydrates and from beta oxidation of fatty acids. The two-carbon acetyl group in acetyl-CoA is transferred to the four-carbon compound of oxaloacetate to form the six-carbon compound of citrate. In a series of reactions two carbons in citrate are oxidized to CO2 and the reaction pathway supplies NADH for use in the oxidative phosphorylation and other metabolic processes. The pathway also supplies important precursor metabolites including 2-oxoglutarate. At the end of the cycle the remaining four-carbon part is transformed back to oxaloacetate. According to the genome sequence data, many organisms seem to lack genes for the full cycle, but contain genes for specific segments.

## Citrate cycle, first carbon oxidation, oxaloacetate => 2-oxoglutarate (module M00010, complete in this genome)
1. Oxaloacetate + Acetyl-CoA <=> Citrate. Citrate + CoA <=> Acetyl-CoA + H2O + Oxaloacetate (R00351, EC 2.3.3.1). Catalysed by citrate synthase: BANAN_02735.
2. Citrate <=> Isocitrate. Citrate <=> cis-Aconitate + H2O (R01325, EC 4.2.1.3). Catalysed by aconitate hydratase: BANAN_05580. Then: Isocitrate <=> cis-Aconitate + H2O (R01900, EC 4.2.1.3). Catalysed by aconitate hydratase: BANAN_05580. Alternatively: Citrate <=> Isocitrate (R01324, EC 4.2.1.3). Catalysed by aconitate hydratase: BANAN_05580.
3. Isocitrate => 2-Oxoglutarate. Isocitrate + NADP+ <=> Oxalosuccinate + NADPH + H+ (R01899, EC 1.1.1.42). Catalysed by isocitrate dehydrogenase: BANAN_03785. Then: Oxalosuccinate <=> 2-Oxoglutarate + CO2 (R00268, EC 1.1.1.42). Catalysed by isocitrate dehydrogenase: BANAN_03785. Alternatively: Isocitrate + NADP+ <=> 2-Oxoglutarate + CO2 + NADPH + H+ (R00267, EC 1.1.1.42). Catalysed by isocitrate dehydrogenase: BANAN_03785.

## Citrate cycle (TCA cycle, Krebs cycle) (module M00009, partly present)
1. Acetyl-CoA + Oxaloacetate <=> Citrate. Reaction R00351 (BANAN_02735), as in step 1 of module M00010.
2. Citrate <=> Isocitrate. Reaction R01325 (BANAN_05580), as in step 2 of module M00010. Then: Reaction R01900 (BANAN_05580), as in step 2 of module M00010. Alternatively: Reaction R01324 (BANAN_05580), as in step 2 of module M00010.
3. Isocitrate => 2-Oxoglutarate. Reaction R01899 (BANAN_03785), as in step 3 of module M00010. Then: Reaction R00268 (BANAN_03785), as in step 3 of module M00010. Alternatively: Reaction R00267 (BANAN_03785), as in step 3 of module M00010.
4. 2-Oxoglutarate + Enzyme N6-(lipoyl)lysine => [Dihydrolipoyllysine-residue succinyltransferase] S-succinyldihydrolipoyllysine. Reaction R00621 then R03316 or R01700. No gene is listed for this step.
5. [Dihydrolipoyllysine-residue succinyltransferase] S-succinyldihydrolipoyllysine <=> Succinyl-CoA + Enzyme N6-(dihydrolipoyl)lysine. Reaction R02570. No gene is listed for this step.
6. Enzyme N6-(dihydrolipoyl)lysine <=> Enzyme N6-(lipoyl)lysine. Enzyme N6-(dihydrolipoyl)lysine + NAD+ <=> Enzyme N6-(lipoyl)lysine + NADH + H+ (R07618, EC 1.8.1.4). Catalysed by dihydrolipoyl dehydrogenase: BANAN_03480.
7. Succinyl-CoA <=> Succinate. ATP + Succinate + CoA <=> ADP + Orthophosphate + Succinyl-CoA (R00405, EC 6.2.1.5). Catalysed by succinyl-CoA synthetase alpha subunit: BANAN_04030; succinyl-CoA synthetase beta subunit: BANAN_04035.
8. Succinate <=> Fumarate. Quinone + Succinate <=> Hydroquinone + Fumarate (R02164, EC 1.3.5.1). Catalysed by succinate dehydrogenase flavoprotein subunit: BANAN_05260; succinate dehydrogenase iron-sulfur subunit: BANAN_05265.
9. Fumarate <=> (S)-Malate. Reaction R01082. No gene is listed for this step.
10. (S)-Malate => Oxaloacetate. Reaction R00342 or R00361. No gene is listed for this step.

## Modules complete in this genome
- Citrate cycle, first carbon oxidation, oxaloacetate => 2-oxoglutarate (M00010)
